Selenomonas_5 (cgj-tang/MAMBO_MCMC_run), a genome-scale metabolic model of an organism or community that the file does not name: subsystems with one or two reactions
The model file names no subsystems; reactions are grouped by the subsystem or pathway that their identifiers have in BiGG, VMH, KEGG or MetaCyc, so a group may be only a fragment of its pathway.

poly(ribitol phosphate) wall teichoic acid biosynthesis I (B. subtilis)
- UDP-N-acetyl-D-mannosamine + Undecaprenyl diphospho N-acetyl-glucosamine <-> UDP + N-Acetyl-beta-D-mannosaminyl-1,4-N-acetyl-D- glucosaminyldiphosphoundecaprenol in the cytosol_0. UDP-N-acetyl-D-mannosamine:N-acetyl-beta-D- (EC 2.4.1.187), encoded by kb|g.2532.peg.1336.

Butanoate metabolism
- NAD + D-Malate -> NADH + CO2 + Pyruvate in the cytosol_0. Malate NAD oxidoreductase decarboxylating (EC 1.1.1.83), encoded by (kb|g.2532.peg.998) and (kb|g.2532.peg.998).
- NADH + H+ + Butanal <-> NAD + n-Butanol in the cytosol_0. rxn02527 (EC 1.1.1.-), encoded by (kb|g.2532.peg.1921) and unknown gene.

superpathway of chorismate metabolism
- H2O + GTP -> Formate + H+ + 7,8-Dihydroneopterin 3'-triphosphate in the cytosol_0. GTP 7,8-8,9-dihydrolase (EC 3.5.4.16), encoded by (kb|g.2532.peg.1898) or (kb|g.2532.peg.341).
- H+ + 1-4-Dihydroxy-2-naphthoate + Farnesylfarnesylgeraniol -> CO2 + PPi + 2-Demethylmenaquinol 8 in the cytosol_0. 1,4-dihydroxy-2-naphthoate octaprenyltransferase (EC 2.5.1.74), encoded by unknown gene.

D-Alanine metabolism
- L-Alanine <-> D-Alanine in the cytosol_0. L-Alanine racemase (EC 5.1.1.1), encoded by kb|g.2532.peg.1802.
- ATP + 2 D-Alanine -> ADP + Phosphate + H+ + Ala-Ala in the cytosol_0. D-AlanineD-Alanine ligase (ADP-forming) (EC 6.3.2.4), encoded by unknown gene.

Glycerophospholipid metabolism
- NADP + Glycerol-3-phosphate <-> NADPH + H+ + Glycerone-phosphate in the cytosol_0. sn-Glycerol-3-phosphate:NADP+ 2-oxidoreductase (EC 1.1.1.94), encoded by kb|g.2532.peg.818.
- NAD + Glycerol-3-phosphate <-> NADH + H+ + Glycerone-phosphate in the cytosol_0. sn-Glycerol-3-phosphate:NAD+ 2-oxidoreductase (EC 1.1.1.8, 1.1.1.94), encoded by kb|g.2532.peg.818.

ophiobolin F biosynthesis
- Isopentenyldiphosphate + Geranylgeranyl diphosphate -> PPi + pendp in the cytosol_0. GGTT (EC 2.5.1.81), encoded by kb|g.2532.peg.1083.

Glutathione metabolism
- H2O + Cys-Gly <-> Glycine + L-Cysteine in the cytosol_0. membrane alanyl aminopeptidase (EC 3.4.11.1, 3.4.11.2, 3.4.11.23), encoded by (kb|g.2532.peg.569) or (kb|g.2532.peg.1560) or (kb|g.2532.peg.944).
- L-Glutamate + Cys-Gly -> H2O + GSH in the cytosol_0. glutathione hydralase (periplasmic) (EC 2.3.2.2, 3.4.19.13), encoded by unknown gene.

superpathway of (Kdo)2-lipid A biosynthesis
- D-Arabinose5-phosphate <-> D-Ribulose5-phosphate in the cytosol_0. D-Arabinose-5-phosphate ketol-isomerase (EC 5.3.1.13), encoded by kb|g.2532.peg.1886.

superpathway of phospholipid biosynthesis I (bacteria)
- Glycerol-3-phosphate + strcoa -> CoA + 1-octadecanoyl-sn-glycerol 3-phosphate in the cytosol_0. stearoyl-glycerol-3-phosphate O-acyltransferase (EC 2.3.1.15), encoded by (kb|g.2532.peg.850) and (kb|g.2532.peg.722).

Carbon fixation in photosynthetic organisms
- D-fructose-6-phosphate + Glyceraldehyde3-phosphate <-> D-Xylulose5-phosphate + D-Erythrose4-phosphate in the cytosol_0. D-Fructose 6-phosphate:D-glyceraldehyde-3-phosphate glycolaldehyde (EC 2.2.1.1), encoded by (kb|g.2532.peg.427) or (kb|g.2532.peg.45).
- Sedoheptulose 1,7-bisphosphate <-> Glycerone-phosphate + D-Erythrose4-phosphate in the cytosol_0. Sedoheptulose 1,7-bisphosphate D-glyceraldehyde-3-phosphate-lyase (EC 4.1.2.-, 4.1.2.13), encoded by ((kb|g.2532.peg.1477) or (kb|g.2532.peg.473) or (kb|g.2532.peg.117)) or (kb|g.2532.peg.229).

glycerol degradation V
- Phosphoenolpyruvate + Glycerone <-> Pyruvate + Glycerone-phosphate in the cytosol_0. Phosphoenolpyruvate:glycerone phosphotransferase (EC 2.7.1.121), encoded by (kb|g.2532.peg.482) or (kb|g.2532.peg.1354) or (kb|g.2532.peg.1354).

ATP biosynthesis
- ADP [cytosol_0] + Phosphate [cytosol_0] + 4 H+ [extracellular_0] <-> H2O [cytosol_0] + ATP [cytosol_0] + 3 H+ [cytosol_0]. ATP synthase (four protons for one ATP) (EC 3.6.3.14, 7.1.2.2), encoded by (kb|g.2532.peg.576) and (kb|g.2532.peg.859) and (kb|g.2532.peg.549) and unknown gene and (kb|g.2532.peg.272) and (kb|g.2532.peg.85) and (kb|g.2532.peg.217) and (kb|g.2532.peg.697) and (kb|g.2532.peg.278).

sedoheptulose bisphosphate bypass
- ATP + Sedoheptulose7-phosphate <-> ADP + Sedoheptulose 1,7-bisphosphate in the cytosol_0. ATP:Sedoheptulose 7-phosphate 1-phosphotransferase (EC 2.7.1.11), encoded by (kb|g.2532.peg.1424) or (kb|g.2532.peg.129).

Lysine degradation
- L-Lysine + H+ -> CO2 + Cadaverine in the cytosol_0. L-Lysine carboxy-lyase (EC 4.1.1.18), encoded by (kb|g.2532.peg.844) or (kb|g.2532.peg.535).
- 2-Oxo-6-aminocaproate -> H2O + H+ + delta1-Piperideine-2-carboxylate in the cytosol_0. 6-Amino-2-oxohexanoate cyclation, encoded by unknown gene.

Fatty Acid Degradation
- (S)-3-Hydroxybutyryl-CoA <-> H2O + Crotonyl-CoA in the cytosol_0. (S)-3-Hydroxybutanoyl-CoA hydro-lyase (EC 4.2.1.-, 4.2.1.17, 4.2.1.55), encoded by kb|g.2532.peg.912.

aerobic respiration I (cytochrome c)
- NADH + H+ + Ubiquinone-8 -> NAD + Ubiquinol-8 in the cytosol_0. NADH dehydrogenase (ubiquinone-8 ) (EC 1.6.5.2, 1.6.5.3, 1.6.5.9), encoded by kb|g.2532.peg.1652.
- Succinate + Ubiquinone-8 <-> Fumarate + Ubiquinol-8 in the cytosol_0. succinate dehydrogenase (irreversible) (EC 1.3.5.1, 1.3.99.1), encoded by ((kb|g.2532.peg.1329) and (kb|g.2532.peg.1562)) or unknown genes and (kb|g.2532.peg.1696) and unknown genes or (kb|g.2532.peg.1562).

Propanoate metabolism
- CoA + 2-Oxobutyrate <-> Formate + Propionyl-CoA in the cytosol_0. Acetyl-CoA:formate C-acetyltransferase (EC 2.3.1.-, 2.3.1.54), encoded by kb|g.2532.peg.1815.

Phosphonate and phosphinate metabolism
- Pyruvate + Ciliatine <-> L-Alanine + Phosphonoacetaldehyde in the cytosol_0. (2-Aminoethyl)phosphonate:pyruvate aminotransferase (EC 2.6.1.37), encoded by kb|g.2532.peg.1671.

L-lysine biosynthesis I
- Pyruvate + L-Aspartate4-semialdehyde -> 2 H2O + H+ + Dihydrodipicolinate in the cytosol_0. L-Aspartate-4-semialdehyde hydro-lyase (adding pyruvate and (EC 4.2.1.52), encoded by kb|g.2532.peg.1930.

Biotin metabolism
- PPi + Biotinyl-5-AMP -> ATP + H+ + BIOT in the cytosol_0. Biotin:CoA ligase (AMP-forming) (EC 6.2.1.11, 6.3.4.10, 6.3.4.11), encoded by kb|g.2532.peg.1068.
- ATP + CO2 + 7-8-Diaminononanoate -> ADP + Phosphate + 3 H+ + Dethiobiotin in the cytosol_0. 7,8-Diaminononanoate:carbon-dioxide cyclo-ligase (EC 6.3.3.3), encoded by kb|g.2532.peg.1581.

superpathway of histidine, purine, and pyrimidine biosynthesis
- S-Dihydroorotate + Ubiquinone-8 -> Orotate + Ubiquinol-8 in the cytosol_0. dihydoorotic acid dehydrogenase (quinone8) (EC 1.3.3.1, 1.3.5.2), encoded by (kb|g.2532.peg.502) and (kb|g.2532.peg.444).

Lipid A-core biosynthesis (E. coli K-12)
- kdo2-lipid a + ADP-L-glycero-D-manno-heptose <-> ADP + heptosyl-kdo2-lipidA in the cytosol_0. heptosyltransferase I (LPS core synthesis) (EC 2.4.-.-), encoded by kb|g.2532.peg.1769.
- ADP-L-glycero-D-manno-heptose + heptosyl-kdo2-lipidA <-> ADP + heptosyl-heptosyl-kdo2-lipidA in the cytosol_0. heptosyltransferase II (LPS core synthesis) (EC 2.-.-.-), encoded by (kb|g.2532.peg.1854) or (kb|g.2532.peg.345) or (kb|g.2532.peg.1036).

Pentose and glucuronate interconversions
- UTP + Glucose-1-phosphate <-> PPi + UDP-glucose in the cytosol_0. UTP:alpha-D-glucose-1-phosphate uridylyltransferase (EC 2.7.7.9), encoded by kb|g.2532.peg.592.

Phenylalanine metabolism
- 2-Oxoglutarate + L-Phenylalanine <-> L-Glutamate + Phenylpyruvate in the cytosol_0. L-Phenylalanine:2-oxoglutarate aminotransferase (EC 2.6.1.1, 2.6.1.5, 2.6.1.57), encoded by ((kb|g.2532.peg.83) or (kb|g.2532.peg.1635)) or ((kb|g.2532.peg.646) and unknown gene).

enterobacterial common antigen biosynthesis
- UDP-N-acetylglucosamine + Undecaprenylphosphate <-> UMP + Undecaprenyl diphospho N-acetyl-glucosamine in the cytosol_0. UDP-N-acetylglucosamine:undecaprenylphosphate N-acetylglucosamine -1-phosphate transferase (EC 2.7.8.33), encoded by kb|g.2532.peg.1129.

Carbon fixation pathways in prokaryotes
- FAD + Succinate <-> Fumarate + FADH2 in the cytosol_0. Succinate:(acceptor) oxidoreductase (EC 1.3.99.1), encoded by (kb|g.2532.peg.1329) and (kb|g.2532.peg.1696) and (kb|g.2532.peg.1562).

(aminomethyl)phosphonate degradation
- H2O + PPi -> 2 Phosphate + 2 H+ in the cytosol_0. Pyrophosphate phosphohydrolase (EC 3.6.1.1), encoded by kb|g.2532.peg.206.

aminopropanol phosphate biosynthesis II
- H+ + L-2-Amino-acetoacetate -> CO2 + Aminoacetone in the cytosol_0. L-2-amino-3-oxobutanoate decarboxylation (spontaneous), encoded by unknown gene.

Tropane, piperidine and pyridine alkaloid biosynthesis
- 2-Aminoadipate 6-semialdehyde -> H2O + H+ + delta1-Piperideine-6-L-carboxylate in the cytosol_0. 2-Aminoadipate 6-semialdehyde (EC 1.4.1.18), encoded by unknown gene.

long-chain fatty acid activation
- ATP + CoA + H+ + Myristic acid -> PPi + AMP + Myristoyl-CoA in the cytosol_0. fatty-acid--CoA ligase (tetradecanoate) (EC 6.2.1.3), encoded by unknown gene.

superpathway of ergosterol biosynthesis I
- NADP + 2 PPi + Supraene -> NADPH + H+ + 2 Farnesyldiphosphate in the cytosol_0. Squalene synthase (EC 2.5.1.21), encoded by unknown gene.

L-isoleucine degradation I
- NAD + CoA + 3MOP -> NADH + CO2 + 2-Methylbutyryl-CoA in the cytosol_0. (S)-3-methyl-2-oxopentanoate:NAD+ 2-oxidoreductase (EC 1.2.1.-, 1.2.1.25), encoded by unknown gene.

trehalose biosynthesis I
- UDP + Trehalose 6-phosphate -> UDP-glucose + D-glucose-6-phosphate in the cytosol_0. UDPglucose:D-glucose-6-phosphate 1-alpha-D-glucosyltransferase (EC 2.4.1.15), encoded by unknown gene.

Steroid biosynthesis
- Lanosterol -> Squalene 2,3-oxide in the cytosol_0. (S)-2,3-Epoxysqualene mutase (cyclizing, lanosterol-forming) (EC 5.4.99.7), encoded by unknown gene.

L-leucine degradation I
- NAD + CoA + 4MOP -> NADH + CO2 + Isovaleryl-CoA in the cytosol_0. 4-Methyl-2-oxopentanoate:NAD+ oxidoreductase (EC 1.2.1.25), encoded by unknown gene.